blankName (kaist-sbml/BtaSBML2964): Transport reactions (part 4 of 19)
Organism: Homo sapiens
4054 reactions and 575 genes.

494. Transport of L-Lactate via Diffusion, Mitochondrial (MAR01485), EC 2.3.1.21
   L-lactate [cytosol] → L-lactate [mitochondria]
   Genes: AQP9
   Evidence: PMID 12096044, 16126913, 9733774

495. Transport of Prostaglandin J2, Lactate Antiport (MAR10134)
   L-lactate [extracellular] + prostaglandin J2 [cytosol] ⇌ L-lactate [cytosol] + prostaglandin J2 [extracellular]
   Evidence: PMID 11997326

496. Transport of Prostaglandin E3, Lactate Antiport (MAR10138)
   L-lactate [extracellular] + prostaglandin E3 [cytosol] ⇌ L-lactate [cytosol] + prostaglandin E3 [extracellular]
   Evidence: PMID 11997326

497. Transport of 6-Oxo-Prostaglandin F1Alpha, Lactate Antiport (MAR10152)
   6-oxo-prostaglandin F1alpha [cytosol] + L-lactate [extracellular] ⇌ L-lactate [cytosol] + 6-oxo-prostaglandin F1alpha [extracellular]
   Evidence: PMID 11997326

498. Transport of 15-Deoxy-Pgd2, Antiport with Lactate (MAR10168)
   15-deoxy-PGD2 [cytosol] + L-lactate [extracellular] ⇌ L-lactate [cytosol] + 15-deoxy-PGD2 [extracellular]
   Evidence: PMID 11997326

499. MAR06269
   prostaglandin E3 [cytosol] ⇌ prostaglandin E3 [extracellular]
   Evidence: PMID 12883891, 12856180, 11023036, 1554704, 18021224, 4553030, 793184, 8725559, 8781017, 12739169

500. Transport of Prostaglandin J2, Diffusion (MAR10135)
   prostaglandin J2 [cytosol] ⇌ prostaglandin J2 [extracellular]

501. MAR06260
   prostaglandin A2 [cytosol] ⇌ prostaglandin A2 [extracellular]
   Evidence: PMID 12883891, 12856180, 11023036, 1554704, 18021224, 4553030, 793184, 8725559, 8781017, 12739169

502. MAR05446
   ATP [cytosol] + H2O [cytosol] + urate [cytosol] → ADP [cytosol] + H+ [cytosol] + Pi [cytosol] + urate [extracellular]
   Genes: ABCC4 [LOC515333]
   Evidence: PMID 16586096

503. MAR09198
   urate [extracellular] → urate [cytosol]
   Genes: SLC2A9

504. MAR08721
   retinoate [cytosol] ⇌ retinoate [extracellular]

505. MAR08722
   retinoate [cytosol] → retinoate [endoplasmic reticulum]

506. Retinoate Transport, Nuclear (MAR01686), EC 1.5.1.12
   retinoate [cytosol] ⇌ retinoate [nucleus]
   Evidence: PMID 1503811

507. Propionate Transport, Diffusion (MAR01641)
   propanoate [cytosol] → propanoate [mitochondria]
   Evidence: PMID 8135845

508. Propionate Transport by Smct1 (MAR09900)
   Na+ [extracellular] + propanoate [extracellular] ⇌ Na+ [cytosol] + propanoate [cytosol]
   Genes: SLC5A8

509. Propionate Transport, Diffusion (MAR01640)
   propanoate [extracellular] → propanoate [cytosol]
   Evidence: PMID 8135845

510. MAR04926
   H+ [cytosol] + pyruvate [cytosol] → H+ [mitochondria] + pyruvate [mitochondria]
   Genes: MPC2 or MPC1L
   Evidence: PMID 12739169, 18305372

511. MAR05426
   acetoacetate [cytosol] + pyruvate [mitochondria] ⇌ acetoacetate [mitochondria] + pyruvate [cytosol]

512. MAR04930
   H+ [cytosol] + pyruvate [cytosol] ⇌ H+ [peroxisome] + pyruvate [peroxisome]
   Genes: SLC16A8 or SLC16A6 or SLC16A7 or SLC16A3 or SLC16A1 or SLC16A4 or SLC16A5
   Evidence: PMID 12739169, 18305372

513. Pyruvate Transport by Smct1 (MAR09902)
   Na+ [extracellular] + pyruvate [extracellular] ⇌ Na+ [cytosol] + pyruvate [cytosol]
   Genes: SLC5A8

514. MAR06529
   chloride [extracellular] + 2 formate [cytosol] → chloride [cytosol] + 2 formate [extracellular]
   Genes: SLC26A4

515. MAR08670
   2 chloride [extracellular] + formate [cytosol] → 2 chloride [cytosol] + formate [extracellular]
   Genes: SLC26A6

516. MAR04944
   formate [cytosol] ⇌ formate [mitochondria]
   Genes: SLC19A1
   Evidence: PMID 11300510, 16171773, 18288723, 3768436, 911815

517. MAR08871
   formate [cytosol] ⇌ formate [nucleus]

518. MAR04942
   formate [cytosol] ⇌ formate [endoplasmic reticulum]
   Genes: SLC19A1
   Evidence: PMID 11300510, 16171773, 18288723, 3768436, 911815

519. MAR05292
   acetate [cytosol] ⇌ acetate [mitochondria]
   Genes: SLC16A12 or SLC16A9 or SLC16A13
   Evidence: PMID 11004451, 911815

520. Acetate Mitochondrial Transport via Proton Symport (MAR00061), EC 2.1.1.4
   acetate [cytosol] + H+ [cytosol] ⇌ acetate [mitochondria] + H+ [mitochondria]
   Evidence: PMID 10198029, 15755952

521. MAR09679
   acetate [peroxisome] ⇌ acetate [cytosol]

522. MAR08496
   acetate [cytosol] ⇌ acetate [Golgi apparatus]
   Genes: SLC16A12 or SLC16A9 or SLC16A13

523. Free Diffusion (MAR02225)
   HCO3- [cytosol] ⇌ HCO3- [mitochondria]
   Evidence: PMID 911815

524. Resistance-Nodulation-Cell Division (Rnd) Tcdb:2.A.60.1.14 (MAR02390)
   glutathionyl-leukotriene C4 [cytosol] + HCO3- [cytosol] + Chenodeoxycholate [extracellular] → glutathionyl-leukotriene C4 [extracellular] + HCO3- [extracellular] + Chenodeoxycholate [cytosol]
   Genes: SLCO1A2
   Evidence: PMID 11076394, 11076396, 14579113

525. ATP-Binding Cassette (ABC) Tcdb:3.A.1.208.2 (MAR02276)
   ATP [cytosol] + H2O [cytosol] + Chenodeoxycholate [cytosol] → ADP [cytosol] + H+ [cytosol] + Pi [cytosol] + Chenodeoxycholate [extracellular]
   Genes: ABCC2
   Evidence: PMID 14716480, 15209530, 15297262

526. Glycoside-Pentoside-Hexuronide (Gph):Cation Symporter Tcdb:2.A.28.1.1 (MAR02384)
   2 Na+ [extracellular] + Chenodeoxycholate [extracellular] → 2 Na+ [cytosol] + Chenodeoxycholate [cytosol]
   Genes: SLC10A1
   Evidence: PMID 11076396, 11819755, 17404808, 6384004

527. Facilitated Diffusion (MAR02277)
   Chenodeoxycholate [cytosol] ⇌ Chenodeoxycholate [endoplasmic reticulum]
   Evidence: PMID 15975683

528. Formation of Sulfochenodeoxycholate (MAR10447)
   PAPS + Chenodeoxycholate → H+ + PAP + sulfochenodeoxycholate  (cytosol)
   Genes: SULT2A1 [LOC514658]
   Evidence: PMID 19131563, 16949895

529. Resistance-Nodulation-Cell Division (Rnd) Tcdb:2.A.60.1.14 (MAR02392)
   HCO3- [cytosol] + S-glutathionyl-2-4-dinitrobenzene [cytosol] + Chenodeoxycholate [extracellular] → HCO3- [extracellular] + S-glutathionyl-2-4-dinitrobenzene [extracellular] + Chenodeoxycholate [cytosol]
   Genes: SLCO1A2
   Evidence: PMID 11076394, 11076396, 14579113

530. Resistance-Nodulation-Cell Division (Rnd) Tcdb:2.A.60.1.14 (MAR02394)
   HCO3- [cytosol] + S-glutathionyl-ethacrynic acid [cytosol] + Chenodeoxycholate [extracellular] → HCO3- [extracellular] + S-glutathionyl-ethacrynic acid [extracellular] + Chenodeoxycholate [cytosol]
   Genes: SLCO1A2
   Evidence: PMID 11076394, 11076396, 14579113

531. Transport by OATP1B Carriers into Extracellular Space (MAR11797)
   coproporphyrin I [extracellular] + HCO3- [cytosol] → coproporphyrin I [cytosol] + HCO3- [extracellular]
   Genes: SLCO1B3
   Evidence: PMID 26383540

532. MAR09649
   coproporphyrin I [cytosol] ⇌ coproporphyrin I [extracellular]

533. Transport by Atb Binding Cassette Transporter ABCc2 into Extracellular Space (MAR11776), EC 3.6.3.44
   ATP [cytosol] + coproporphyrin I [cytosol] + H2O [cytosol] → ADP [cytosol] + coproporphyrin I [extracellular] + H+ [cytosol] + Pi [cytosol]
   Genes: ABCC2
   Evidence: PMID 19656454

534. Transport by OATP1B Carriers into Extracellular Space (MAR11798), EC 3.6.3.44
   coproporphyrin III [extracellular] + HCO3- [cytosol] → coproporphyrin III [cytosol] + HCO3- [extracellular]
   Genes: SLCO1B3 or SLCO2B1
   Evidence: PMID 26383540

535. MAR09650
   coproporphyrin III [cytosol] ⇌ coproporphyrin III [extracellular]

536. Transport by Atb Binding Cassette Transporter ABCc2 into Extracellular Space (MAR11799)
   ATP [cytosol] + coproporphyrin III [cytosol] + H2O [cytosol] → ADP [cytosol] + coproporphyrin III [extracellular] + H+ [cytosol] + Pi [cytosol]
   Genes: ABCC2 or ABCB6
   Evidence: PMID 19656454, 25573285

537. MAR06055
   thyroxine [cytosol] ⇌ thyroxine [extracellular]
   Genes: SLCO4A1 or SLCO1C1 or SLC16A2 or SLCO3A1
   Evidence: PMID 12883891, 12856180, 11023036, 1554704, 18021224, 4553030, 793184, 8725559, 8781017, 12739169

538. Bile Acid Intracellular Transport (MAR01731), EC 6.2.1.5
   taurocholate [extracellular] ⇌ taurocholate [cytosol]

539. Bile Acid Intracellular Transport (MAR01732), EC 3.2.1.26
   taurocholate [peroxisome] ⇌ taurocholate [cytosol]

540. MAR06272
   prostaglandin G2 [cytosol] ⇌ prostaglandin G2 [extracellular]
   Genes: SLC22A10 [LOC522784]
   Evidence: PMID 12883891, 12856180, 11023036, 1554704, 18021224, 4553030, 793184, 8725559, 8781017, 12739169

541. MAR01306
   prostaglandin G2 [cytosol] ⇌ prostaglandin G2 [endoplasmic reticulum]

542. MAR06271
   prostaglandin F2beta [cytosol] ⇌ prostaglandin F2beta [extracellular]
   Genes: SLC22A10 [LOC522784]
   Evidence: PMID 12883891, 12856180, 11023036, 1554704, 18021224, 4553030, 793184, 8725559, 8781017, 12739169

543. MAR06270
   prostaglandin F1alpha [cytosol] ⇌ prostaglandin F1alpha [extracellular]
   Genes: SLC22A10 [LOC522784]
   Evidence: PMID 12883891, 12856180, 11023036, 1554704, 18021224, 4553030, 793184, 8725559, 8781017, 12739169

544. Transport of Prostaglandin E3, Intracellular (MAR10139)
   prostaglandin E3 [nucleus] ⇌ prostaglandin E3 [cytosol]

545. MAR04940
   GSH [cytosol] + Pi [mitochondria] → GSH [mitochondria] + Pi [cytosol]
   Genes: SLC25A10
   Evidence: PMID 15845418, 16600197, 9639574

546. MAR09014
   GSH [cytosol] → GSH [peroxisome]

547. MAR01035
   GSH [cytosol] ⇌ GSH [endoplasmic reticulum]

548. Utilized Transport (MAR02382), EC 1.8.1.9
   GSH [cytosol] → GSH [extracellular]
   Evidence: PMID 15845416

549. MAR04862
   Pi [mitochondria] + succinate [cytosol] → Pi [cytosol] + succinate [mitochondria]
   Genes: SLC25A10
   Evidence: PMID 14598172, 10585886, 4424886, 4441366, 5099217, 8329439

550. MAR06987
   succinate [cytosol] ⇌ succinate [peroxisome]

551. MAR04865
   malate [cytosol] + Pi [mitochondria] → malate [mitochondria] + Pi [cytosol]
   Genes: SLC25A10
   Evidence: PMID 14598172, 10585886, 4424886, 4441366, 5099217, 8329439

552. Transport Reaction for Malate (MAR08980)
   malate [peroxisome] ⇌ malate [cytosol]
   Evidence: PMID 17173541

553. Transport of L-Malate (MAR09030)
   malate [extracellular] ⇌ malate [cytosol]

554. Indoxyl Sulfate Transport into the Kidney via Oat1 (Slc22A6) (MAR10464)
   AKG [cytosol] + Indoxyl Sulfate [extracellular] → AKG [extracellular] + Indoxyl Sulfate [cytosol]
   Genes: SLC22A6
   Evidence: PMID 21476605, 21343587, 21303967

555. Transport of 2-Hydroxy-Glutarate, Extracellular, Antiport (MAR11731)
   AKG [extracellular] + 2-Hydroxy-Glutarate [cytosol] ⇌ AKG [cytosol] + 2-Hydroxy-Glutarate [extracellular]
   Genes: SLC22A8

556. Transport of Glutarate, Extracellular, Antiport (MAR11734)
   AKG [extracellular] + Glutarate [cytosol] ⇌ AKG [cytosol] + Glutarate [extracellular]
   Genes: SLC22A8

557. Transport by Oat1/Oat3 into Extracellular Space (MAR11811)
   AKG [cytosol] + 5-hydroxytryptophol [extracellular] ⇌ 5-hydroxytryptophol [cytosol] + AKG [extracellular]
   Genes: SLC22A8 or SLC22A6
   Evidence: PMID 14737013

558. MAR04738
   2-aminoadipate 6-semialdehyde [cytosol] + L-2-aminoadipate [mitochondria] ⇌ 2-aminoadipate 6-semialdehyde [mitochondria] + L-2-aminoadipate [cytosol]

559. Transport of L-2-Aminoadipate (MAR09832)
   L-2-aminoadipate [extracellular] ⇌ L-2-aminoadipate [cytosol]

560. MAR04977
   acetoacetate [cytosol] + H+ [cytosol] → acetoacetate [mitochondria] + H+ [mitochondria]
   Genes: SLC16A1
   Evidence: PMID 12739169, 18305372

561. Acetoacetate Intracellular Transport Unknown Mechanism (MAR00056), EC 2.3.1.16
   acetoacetate [cytosol] ⇌ acetoacetate [peroxisome]

562. MAR05016
   (R)-3-hydroxybutanoate [cytosol] + H+ [cytosol] → (R)-3-hydroxybutanoate [mitochondria] + H+ [mitochondria]
   Genes: SLC16A1
   Evidence: PMID 12739169, 18305372

563. MAR05015
   (R)-3-hydroxybutanoate [mitochondria] + H+ [inner mitochondria] → (R)-3-hydroxybutanoate [cytosol] + H+ [mitochondria]

564. MAR08075
   2-hydroxybutyrate [extracellular] + H+ [extracellular] → 2-hydroxybutyrate [cytosol] + H+ [cytosol]
   Genes: SLC16A7 or SLC16A3 or SLC16A1

565. MAR07685
   hydroxide [extracellular] + THF [cytosol] ⇌ hydroxide [cytosol] + THF [extracellular]
   Genes: SLC19A1
   Evidence: PMID 9602167

566. MAR07686
   hydroxide [cytosol] + thiamin-P [extracellular] ⇌ hydroxide [extracellular] + thiamin-P [cytosol]
   Genes: SLC19A1
   Evidence: PMID 9602167

567. MAR07687
   3 hydroxide [extracellular] + thiamin-PPP [cytosol] → 3 hydroxide [cytosol] + thiamin-PPP [extracellular]
   Genes: SLC19A1
   Evidence: PMID 9602167

568. Hydroxyprogesterone Transport, Antiport (MAR11647)
   20alpha-hydroxy-4-pregnen-3-one [extracellular] + hydroxide [cytosol] ⇌ 20alpha-hydroxy-4-pregnen-3-one [cytosol] + hydroxide [extracellular]
   Genes: SLC19A1
   Evidence: PMID 17687501

569. MAR07977
   20alpha-hydroxy-4-pregnen-3-one [cytosol] ⇌ 20alpha-hydroxy-4-pregnen-3-one [extracellular]

570. Hydroxyprogesterone Transport, Active (MAR11573)
   20alpha-hydroxy-4-pregnen-3-one [extracellular] + ATP [cytosol] + H2O [cytosol] + Na+ [extracellular] → 20alpha-hydroxy-4-pregnen-3-one [cytosol] + ADP [cytosol] + H+ [cytosol] + Na+ [cytosol] + Pi [cytosol]
   Evidence: PMID 14980004

571. Transport of Trans-4-Coumarate, Extracellular (MAR11756)
   4-coumarate [cytosol] + hydroxide [extracellular] ⇌ hydroxide [cytosol] + 4-coumarate [extracellular]
   Genes: SLC22A11
   Evidence: PMID 21538853, 17229912

572. Transport by Rfc into Extracellular Space (MAR11805)
   hydroxide [cytosol] + 5,10-methylene-THF [extracellular] ⇌ 5,10-methylene-THF [cytosol] + hydroxide [extracellular]
   Genes: SLC19A1
   Evidence: PMID 12852262

573. MAR03950
   5,10-methylene-THF [cytosol] ⇌ 5,10-methylene-THF [mitochondria]

574. Transport by ABCa11 into Extracellular Space (MAR11809)
   5,10-methylene-THF [cytosol] + ATP [cytosol] + H2O [cytosol] → ADP [cytosol] + H+ [cytosol] + Pi [cytosol] + 5,10-methylene-THF [extracellular]
   Genes: ABCC2 or ABCC1 or ABCC5 or ABCG2 or ABCC11 or ABCC4 [LOC515333]
   Evidence: PMID 21568705

575. Transport by Pcet into Extracellular Space (MAR11787)
   H+ [extracellular] + 5,10-methylene-THF [extracellular] → 5,10-methylene-THF [cytosol] + H+ [cytosol]
   Genes: SLC46A1
   Evidence: PMID 24653705, 23609145

576. Transport by Folr into Extracellular Space (MAR11800), EC 3.6.3.44
   5,10-methylene-THF [extracellular] → 5,10-methylene-THF [cytosol]
   Genes: FOLR1 or FOLR3 or FOLR2
   Evidence: PMID 21568705

577. Thiamine Monophosphate Transport in via Anion Antiport (MAR01782)
   H2O [cytosol] + thiamin-P [extracellular] ⇌ H2O [extracellular] + thiamin-P [cytosol]
   Genes: SLC19A1
   Evidence: PMID 10542220, 14770311

578. Thiamine Monophosphate Transport, Mitochondrial (MAR01788)
   H2O [mitochondria] + thiamin-P [cytosol] ⇌ H2O [cytosol] + thiamin-P [mitochondria]
   Evidence: PMID 12014993, 9755848

579. Thiamine Monophosphate Transport (Passive - Red Blood Cell) (MAR11319)
   thiamin-P [extracellular] ⇌ thiamin-P [cytosol]
   Evidence: PMID 21749716

580. Tetrahydrofolate Transport via Anion Antiport (MAR01780)
   H2O [cytosol] + THF [extracellular] ⇌ H2O [extracellular] + THF [cytosol]
   Genes: SLC19A1
   Evidence: PMID 11375437, 14770311

581. MAR03952
   THF [cytosol] ⇌ THF [mitochondria]

582. MAR08134
   THF [cytosol] ⇌ THF [lysosome]

583. MAR06524
   chloride [extracellular] + Na+ [extracellular] → chloride [cytosol] + Na+ [cytosol]
   Genes: SLC12A3

584. MAR06526
   2 chloride [extracellular] + Na+ [extracellular] + NH4+ [extracellular] → 2 chloride [cytosol] + Na+ [cytosol] + NH4+ [cytosol]
   Genes: SLC12A2 or SLC12A1

585. MAR06527
   chloride [extracellular] + NH4+ [extracellular] → chloride [cytosol] + NH4+ [cytosol]
   Genes: SLC12A7 or SLC12A4 or SLC12A6

586. MAR08671
   chloride [extracellular] + 2 iodide [cytosol] → chloride [cytosol] + 2 iodide [extracellular]
   Genes: SLC26A4

587. MAR06989
   iodide [extracellular] + Na+ [extracellular] → iodide [cytosol] + Na+ [cytosol]
   Genes: SLC5A5

588. MAR07739
   iodide [cytosol] → iodide [extracellular]
   Genes: SLC5A8

589. MAR08924
   iodide [extracellular] + 2 Na+ [extracellular] → iodide [cytosol] + 2 Na+ [cytosol]
   Genes: SLC5A5

590. MAR06990
   iodide [cytosol] ⇌ iodide [endoplasmic reticulum]

591. MAR09591
   alanine [extracellular] + chloride [extracellular] + 2 Na+ [extracellular] → alanine [cytosol] + chloride [cytosol] + 2 Na+ [cytosol]
   Genes: SLC6A9 or SLC6A14

592. MAR05458
   alanine [cytosol] + glycine [extracellular] ⇌ alanine [extracellular] + glycine [cytosol]
   Genes: SLC7A5 or SLC7A10 or SLC3A2
   Evidence: PMID 14770309, 14770310

593. MAR05077
   alanine [extracellular] → alanine [cytosol]
   Genes: SLC7A2 or SLC7A5 or SLC36A1 or SLC7A10 or SLC7A1 or SLC43A1 or SLC7A3 or SLC43A2
   Evidence: PMID 12930836, 16288981, 911815, 10049700, 10574970, 11389679, 11557028, 11564694, 12824232, 14574404

594. MAR05473
   alanine [cytosol] + glutamine [extracellular] ⇌ alanine [extracellular] + glutamine [cytosol]
   Genes: SLC7A5 or SLC7A10 or SLC3A2
   Evidence: PMID 14770309, 14770310

595. MAR05305
   alanine [extracellular] + Na+ [extracellular] → alanine [cytosol] + Na+ [cytosol]
   Genes: SLC7A2 or SLC6A15 or SLC1A5 or SLC38A1 or SLC1A4 or SLC38A2 or SLC38A4 or SLC7A1 or SLC7A3 or SLC6A19 or SLC6A14
   Evidence: PMID 12845534, 10823827, 11452978, 15632147

596. MAR05474
   alanine [cytosol] + serine [extracellular] ⇌ alanine [extracellular] + serine [cytosol]
   Genes: SLC7A5
   Evidence: PMID 14770309, 14770310

597. MAR05307
   alanine [extracellular] + H+ [cytosol] + 2 Na+ [extracellular] → alanine [cytosol] + H+ [extracellular] + 2 Na+ [cytosol]
   Genes: SLC38A5 or SLC38A3

598. MAR05475
   alanine [cytosol] + methionine [extracellular] ⇌ alanine [extracellular] + methionine [cytosol]
   Genes: SLC7A5
   Evidence: PMID 14770309, 14770310

599. MAR05476
   alanine [cytosol] + tryptophan [extracellular] ⇌ alanine [extracellular] + tryptophan [cytosol]
   Genes: SLC7A5
   Evidence: PMID 14770309, 14770310

600. MAR05477
   alanine [cytosol] + phenylalanine [extracellular] ⇌ alanine [extracellular] + phenylalanine [cytosol]
   Genes: SLC7A5
   Evidence: PMID 14770309, 14770310

601. MAR05478
   alanine [cytosol] + tyrosine [extracellular] ⇌ alanine [extracellular] + tyrosine [cytosol]
   Genes: SLC7A5
   Evidence: PMID 14770309, 14770310

602. MAR05479
   alanine [cytosol] + cysteine [extracellular] ⇌ alanine [extracellular] + cysteine [cytosol]
   Genes: SLC7A5
   Evidence: PMID 14770309, 14770310

603. MAR05480
   alanine [cytosol] + leucine [extracellular] ⇌ alanine [extracellular] + leucine [cytosol]
   Genes: SLC7A5
   Evidence: PMID 14770309, 14770310

604. MAR05481
   alanine [cytosol] + proline [extracellular] ⇌ alanine [extracellular] + proline [cytosol]
   Genes: SLC7A5
   Evidence: PMID 14770309, 14770310

605. MAR05482
   alanine [cytosol] + asparagine [extracellular] ⇌ alanine [extracellular] + asparagine [cytosol]
   Genes: SLC7A5
   Evidence: PMID 14770309, 14770310

606. MAR05483
   alanine [cytosol] + valine [extracellular] ⇌ alanine [extracellular] + valine [cytosol]
   Genes: SLC7A5
   Evidence: PMID 14770309, 14770310

607. MAR05484
   alanine [cytosol] + threonine [extracellular] ⇌ alanine [extracellular] + threonine [cytosol]
   Genes: SLC7A5
   Evidence: PMID 14770309, 14770310

608. MAR05485
   alanine [cytosol] + homoserine [extracellular] ⇌ alanine [extracellular] + homoserine [cytosol]
   Genes: SLC7A5
   Evidence: PMID 14770309, 14770310

609. MAR05486
   alanine [cytosol] + isoleucine [extracellular] ⇌ alanine [extracellular] + isoleucine [cytosol]
   Genes: SLC7A5
   Evidence: PMID 14770309, 14770310

610. MAR05602
   alanine [extracellular] + glycine [cytosol] + Na+ [extracellular] → alanine [cytosol] + glycine [extracellular] + Na+ [cytosol]
   Genes: SLC7A6 or SLC7A5
   Evidence: PMID 14770309, 14770310

611. MAR05587
   alanine [cytosol] + glycine [extracellular] + Na+ [extracellular] → alanine [extracellular] + glycine [cytosol] + Na+ [cytosol]
   Genes: SLC7A6 or SLC7A5
   Evidence: PMID 14770309, 14770310

612. MAR05603
   alanine [extracellular] + glutamine [cytosol] + Na+ [extracellular] → alanine [cytosol] + glutamine [extracellular] + Na+ [cytosol]
   Genes: SLC7A6 or SLC1A5
   Evidence: PMID 14770309, 14770310

613. MAR05618
   alanine [cytosol] + glutamine [extracellular] + Na+ [extracellular] → alanine [extracellular] + glutamine [cytosol] + Na+ [cytosol]
   Genes: SLC7A6 or SLC1A5
   Evidence: PMID 14770309, 14770310

614. MAR05604
   alanine [extracellular] + Na+ [extracellular] + serine [cytosol] → alanine [cytosol] + Na+ [cytosol] + serine [extracellular]
   Genes: SLC7A6 or SLC1A5 or SLC1A4
   Evidence: PMID 14770309, 14770310

615. MAR05633
   alanine [cytosol] + Na+ [extracellular] + serine [extracellular] → alanine [extracellular] + Na+ [cytosol] + serine [cytosol]
   Genes: SLC7A6 or SLC1A5 or SLC1A4
   Evidence: PMID 14770309, 14770310

616. MAR05605
   alanine [extracellular] + methionine [cytosol] + Na+ [extracellular] → alanine [cytosol] + methionine [extracellular] + Na+ [cytosol]
   Genes: SLC7A6 or SLC7A5
   Evidence: PMID 14770309, 14770310

617. MAR05648
   alanine [cytosol] + methionine [extracellular] + Na+ [extracellular] → alanine [extracellular] + methionine [cytosol] + Na+ [cytosol]
   Genes: SLC7A6 or SLC7A5
   Evidence: PMID 14770309, 14770310

618. MAR05606
   alanine [extracellular] + Na+ [extracellular] + tryptophan [cytosol] → alanine [cytosol] + Na+ [cytosol] + tryptophan [extracellular]
   Genes: SLC7A6 or SLC7A5
   Evidence: PMID 14770309, 14770310

619. MAR05663
   alanine [cytosol] + Na+ [extracellular] + tryptophan [extracellular] → alanine [extracellular] + Na+ [cytosol] + tryptophan [cytosol]
   Genes: SLC7A6 or SLC7A5
   Evidence: PMID 14770309, 14770310

620. MAR05607
   alanine [extracellular] + Na+ [extracellular] + phenylalanine [cytosol] → alanine [cytosol] + Na+ [cytosol] + phenylalanine [extracellular]
   Genes: SLC7A6 or SLC7A5
   Evidence: PMID 14770309, 14770310

621. MAR05678
   alanine [cytosol] + Na+ [extracellular] + phenylalanine [extracellular] → alanine [extracellular] + Na+ [cytosol] + phenylalanine [cytosol]
   Genes: SLC7A6
   Evidence: PMID 14770309, 14770310

622. MAR05608
   alanine [extracellular] + Na+ [extracellular] + tyrosine [cytosol] → alanine [cytosol] + Na+ [cytosol] + tyrosine [extracellular]
   Genes: SLC7A6 or SLC7A5
   Evidence: PMID 14770309, 14770310

623. MAR05693
   alanine [cytosol] + Na+ [extracellular] + tyrosine [extracellular] → alanine [extracellular] + Na+ [cytosol] + tyrosine [cytosol]
   Genes: SLC7A6
   Evidence: PMID 14770309, 14770310

624. MAR05609
   alanine [extracellular] + cysteine [cytosol] + Na+ [extracellular] → alanine [cytosol] + cysteine [extracellular] + Na+ [cytosol]
   Genes: SLC7A6 or SLC1A5 or SLC1A4
   Evidence: PMID 14770309, 14770310

625. MAR05708
   alanine [cytosol] + cysteine [extracellular] + Na+ [extracellular] → alanine [extracellular] + cysteine [cytosol] + Na+ [cytosol]
   Genes: SLC7A6 or SLC1A5 or SLC1A4
   Evidence: PMID 14770309, 14770310

626. MAR05610
   alanine [extracellular] + leucine [cytosol] + Na+ [extracellular] → alanine [cytosol] + leucine [extracellular] + Na+ [cytosol]
   Genes: SLC7A6 or SLC7A5
   Evidence: PMID 14770309, 14770310

627. MAR05723
   alanine [cytosol] + leucine [extracellular] + Na+ [extracellular] → alanine [extracellular] + leucine [cytosol] + Na+ [cytosol]
   Genes: SLC7A6
   Evidence: PMID 14770309, 14770310

628. MAR05611
   alanine [extracellular] + Na+ [extracellular] + proline [cytosol] → alanine [cytosol] + Na+ [cytosol] + proline [extracellular]
   Genes: SLC7A6 or SLC7A5
   Evidence: PMID 14770309, 14770310

629. MAR05738
   alanine [cytosol] + Na+ [extracellular] + proline [extracellular] → alanine [extracellular] + Na+ [cytosol] + proline [cytosol]
   Genes: SLC7A6
   Evidence: PMID 14770309, 14770310

630. MAR05612
   alanine [extracellular] + asparagine [cytosol] + Na+ [extracellular] → alanine [cytosol] + asparagine [extracellular] + Na+ [cytosol]
   Genes: SLC7A6 or SLC1A5
   Evidence: PMID 14770309, 14770310

631. MAR05753
   alanine [cytosol] + asparagine [extracellular] + Na+ [extracellular] → alanine [extracellular] + asparagine [cytosol] + Na+ [cytosol]
   Genes: SLC7A6 or SLC1A5
   Evidence: PMID 14770309, 14770310

632. MAR05613
   alanine [extracellular] + Na+ [extracellular] + valine [cytosol] → alanine [cytosol] + Na+ [cytosol] + valine [extracellular]
   Genes: SLC7A6 or SLC7A5
   Evidence: PMID 14770309, 14770310

633. MAR05768
   alanine [cytosol] + Na+ [extracellular] + valine [extracellular] → alanine [extracellular] + Na+ [cytosol] + valine [cytosol]
   Genes: SLC7A6
   Evidence: PMID 14770309, 14770310

634. MAR05614
   alanine [extracellular] + Na+ [extracellular] + threonine [cytosol] → alanine [cytosol] + Na+ [cytosol] + threonine [extracellular]
   Genes: SLC7A6 or SLC1A5 or SLC1A4
   Evidence: PMID 14770309, 14770310

635. MAR05783
   alanine [cytosol] + Na+ [extracellular] + threonine [extracellular] → alanine [extracellular] + Na+ [cytosol] + threonine [cytosol]
   Genes: SLC7A6 or SLC1A5 or SLC1A4
   Evidence: PMID 14770309, 14770310

636. MAR05615
   alanine [extracellular] + homoserine [cytosol] + Na+ [extracellular] → alanine [cytosol] + homoserine [extracellular] + Na+ [cytosol]
   Genes: SLC7A6 or SLC7A5
   Evidence: PMID 14770309, 14770310

637. MAR05798
   alanine [cytosol] + homoserine [extracellular] + Na+ [extracellular] → alanine [extracellular] + homoserine [cytosol] + Na+ [cytosol]
   Genes: SLC7A6
   Evidence: PMID 14770309, 14770310

638. MAR05616
   alanine [extracellular] + isoleucine [cytosol] + Na+ [extracellular] → alanine [cytosol] + isoleucine [extracellular] + Na+ [cytosol]
   Genes: SLC7A6 or SLC7A5
   Evidence: PMID 14770309, 14770310

639. MAR05813
   alanine [cytosol] + isoleucine [extracellular] + Na+ [extracellular] → alanine [extracellular] + isoleucine [cytosol] + Na+ [cytosol]
   Genes: SLC7A6
   Evidence: PMID 14770309, 14770310

640. MAR05832
   alanine [extracellular] + lysine [cytosol] + Na+ [extracellular] → alanine [cytosol] + lysine [extracellular] + Na+ [cytosol]
   Genes: SLC7A6
   Evidence: PMID 14770309, 14770310

641. MAR05908
   alanine [cytosol] + lysine [extracellular] → alanine [extracellular] + lysine [cytosol]
   Genes: SLC7A9 and SLC7A6 and SLC3A1
   Evidence: PMID 14770309, 14770310

642. MAR05833
   alanine [extracellular] + arginine [cytosol] + Na+ [extracellular] → alanine [cytosol] + arginine [extracellular] + Na+ [cytosol]
   Genes: SLC7A6
   Evidence: PMID 14770309, 14770310

643. MAR05924
   alanine [cytosol] + arginine [extracellular] → alanine [extracellular] + arginine [cytosol]
   Genes: SLC7A9 and SLC7A6 and SLC3A1
   Evidence: PMID 14770309, 14770310

644. MAR05834
   alanine [extracellular] + Na+ [extracellular] + ornithine [cytosol] → alanine [cytosol] + Na+ [cytosol] + ornithine [extracellular]
   Genes: SLC7A6
   Evidence: PMID 14770309, 14770310

645. MAR05940
   alanine [cytosol] + ornithine [extracellular] → alanine [extracellular] + ornithine [cytosol]
   Genes: SLC7A9 and SLC7A6 and SLC3A1
   Evidence: PMID 14770309, 14770310

646. MAR05835
   alanine [extracellular] + histidine [cytosol] + Na+ [extracellular] → alanine [cytosol] + histidine [extracellular] + Na+ [cytosol]
   Genes: SLC7A6
   Evidence: PMID 14770309, 14770310

647. MAR05956
   alanine [cytosol] + histidine [extracellular] → alanine [extracellular] + histidine [cytosol]
   Genes: SLC7A9 and SLC7A6 and SLC3A1
   Evidence: PMID 14770309, 14770310

648. MAR05836
   alanine [extracellular] + citrulline [cytosol] + Na+ [extracellular] → alanine [cytosol] + citrulline [extracellular] + Na+ [cytosol]
   Genes: SLC7A6
   Evidence: PMID 14770309, 14770310

649. MAR05972
   alanine [cytosol] + citrulline [extracellular] → alanine [extracellular] + citrulline [cytosol]
   Genes: SLC7A9 and SLC7A6 and SLC3A1
   Evidence: PMID 14770309, 14770310

650. MAR06372
   alanine [extracellular] + H+ [extracellular] → alanine [cytosol] + H+ [cytosol]
   Genes: SLC36A1 or SLC36A4 or SLC36A3 or SLC36A2
   Evidence: PMID 12748860

651. MAR05113
   alanine [cytosol] → alanine [mitochondria]
   Genes: SFXN1
   Evidence: PMID 30442778

652. MAR04790
   alanine [cytosol] ⇌ alanine [peroxisome]

653. L-Alanine Reversible Transport via Proton Symport, Lysosomal (MAR00066)
   alanine [lysosome] + H+ [lysosome] ⇌ alanine [cytosol] + H+ [cytosol]
   Genes: SLC36A1
   Evidence: PMID 11390972, 11959859

654. Transport of L-Cystine in Exchange of L-Alanine by B0, +At Transporter (MAR06891)
   alanine [cytosol] + cystine [extracellular] → alanine [extracellular] + cystine [cytosol]
   Genes: SLC7A9 and SLC3A1
   Evidence: PMID 10958334, 19184091, 18195088, 11546643

655. MAR09605
   alanine [extracellular] + H+ [cytosol] + Na+ [extracellular] → alanine [cytosol] + H+ [extracellular] + Na+ [cytosol]
   Genes: SLC38A5

656. Transport of Alanine by Y+Lat1 Or Y+Lat2 with Symporter of H (MAR06863)
   alanine [extracellular] + arginine [cytosol] + H+ [extracellular] → alanine [cytosol] + arginine [extracellular] + H+ [cytosol]
   Genes: SLC7A6 and SLC3A2
   Evidence: PMID 11546643, 18195088

657. MAR05068
   arginine [extracellular] → arginine [cytosol]
   Genes: SLC7A2 or SLC38A4 or SLC7A1 or SLC7A3
   Evidence: PMID 17466261, 7718542, 10049700, 10072483, 10391915, 10574970, 11004451, 11311135, 11389679, 11557028, 11564694, 11742812, 11827462, 12117417, 12824232, 14574404, 14770310, 7690540, 9751058, 9759917, 12883891, 16288981, 1904693, 4424190, 6432599, 9868191, 15465786, 16082501

658. MAR05578
   arginine [cytosol] + lysine [extracellular] ⇌ arginine [extracellular] + lysine [cytosol]
   Genes: SLC7A6 or SLC7A5 or SLC3A2
   Evidence: PMID 14770309, 14770310

659. MAR05582
   arginine [cytosol] + ornithine [extracellular] ⇌ arginine [extracellular] + ornithine [cytosol]
   Genes: SLC7A6 or SLC7A5
   Evidence: PMID 14770309, 14770310

660. MAR05583
   arginine [cytosol] + histidine [extracellular] ⇌ arginine [extracellular] + histidine [cytosol]
   Genes: SLC7A6 or SLC7A5
   Evidence: PMID 14770309, 14770310

661. MAR05584
   arginine [cytosol] + citrulline [extracellular] ⇌ arginine [extracellular] + citrulline [cytosol]
   Genes: SLC7A6 or SLC7A5
   Evidence: PMID 14770309, 14770310

662. MAR05923
   arginine [extracellular] + glycine [cytosol] → arginine [cytosol] + glycine [extracellular]
   Genes: SLC7A9 and SLC7A6 and SLC3A1
   Evidence: PMID 14770309, 14770310

663. MAR05828
   arginine [cytosol] + glycine [extracellular] + Na+ [extracellular] → arginine [extracellular] + glycine [cytosol] + Na+ [cytosol]
   Genes: SLC7A6
   Evidence: PMID 14770309, 14770310

664. MAR05925
   arginine [extracellular] + glutamine [cytosol] → arginine [cytosol] + glutamine [extracellular]
   Genes: SLC7A9 and SLC7A6 and SLC3A1
   Evidence: PMID 14770309, 14770310

665. MAR05838
   arginine [cytosol] + glutamine [extracellular] + Na+ [extracellular] → arginine [extracellular] + glutamine [cytosol] + Na+ [cytosol]
   Genes: SLC7A6
   Evidence: PMID 14770309, 14770310

666. MAR05926
   arginine [extracellular] + serine [cytosol] → arginine [cytosol] + serine [extracellular]
   Genes: SLC7A9 and SLC7A6 and SLC3A1
   Evidence: PMID 14770309, 14770310

667. MAR05843
   arginine [cytosol] + Na+ [extracellular] + serine [extracellular] → arginine [extracellular] + Na+ [cytosol] + serine [cytosol]
   Genes: SLC7A6
   Evidence: PMID 14770309, 14770310

668. MAR05927
   arginine [extracellular] + methionine [cytosol] → arginine [cytosol] + methionine [extracellular]
   Genes: SLC7A9 and SLC7A6 and SLC3A1
   Evidence: PMID 14770309, 14770310

669. MAR05848
   arginine [cytosol] + methionine [extracellular] + Na+ [extracellular] → arginine [extracellular] + methionine [cytosol] + Na+ [cytosol]
   Genes: SLC7A6
   Evidence: PMID 14770309, 14770310

670. MAR05928
   arginine [extracellular] + tryptophan [cytosol] → arginine [cytosol] + tryptophan [extracellular]
   Genes: SLC7A9 and SLC7A6 and SLC3A1
   Evidence: PMID 14770309, 14770310

671. MAR05853
   arginine [cytosol] + Na+ [extracellular] + tryptophan [extracellular] → arginine [extracellular] + Na+ [cytosol] + tryptophan [cytosol]
   Genes: SLC7A6
   Evidence: PMID 14770309, 14770310

672. MAR05929
   arginine [extracellular] + phenylalanine [cytosol] → arginine [cytosol] + phenylalanine [extracellular]
   Genes: SLC7A9 and SLC7A6 and SLC3A1
   Evidence: PMID 14770309, 14770310

673. MAR05858
   arginine [cytosol] + Na+ [extracellular] + phenylalanine [extracellular] → arginine [extracellular] + Na+ [cytosol] + phenylalanine [cytosol]
   Genes: SLC7A6
   Evidence: PMID 14770309, 14770310

674. MAR05930
   arginine [extracellular] + tyrosine [cytosol] → arginine [cytosol] + tyrosine [extracellular]
   Genes: SLC7A9 and SLC7A6 and SLC3A1
   Evidence: PMID 14770309, 14770310

675. MAR05863
   arginine [cytosol] + Na+ [extracellular] + tyrosine [extracellular] → arginine [extracellular] + Na+ [cytosol] + tyrosine [cytosol]
   Genes: SLC7A6
   Evidence: PMID 14770309, 14770310

676. MAR05931
   arginine [extracellular] + cysteine [cytosol] → arginine [cytosol] + cysteine [extracellular]
   Genes: SLC7A9 and SLC7A6 and SLC3A1
   Evidence: PMID 14770309, 14770310

677. MAR05868
   arginine [cytosol] + cysteine [extracellular] + Na+ [extracellular] → arginine [extracellular] + cysteine [cytosol] + Na+ [cytosol]
   Genes: SLC7A6
   Evidence: PMID 14770309, 14770310

678. MAR05932
   arginine [extracellular] + leucine [cytosol] → arginine [cytosol] + leucine [extracellular]
   Genes: SLC7A9 and SLC7A6 and SLC3A1
   Evidence: PMID 14770309, 14770310

679. MAR05873
   arginine [cytosol] + leucine [extracellular] + Na+ [extracellular] → arginine [extracellular] + leucine [cytosol] + Na+ [cytosol]
   Genes: SLC7A6 or SLC3A2
   Evidence: PMID 14770309, 14770310

680. MAR05933
   arginine [extracellular] + proline [cytosol] → arginine [cytosol] + proline [extracellular]
   Genes: SLC7A9 and SLC7A6 and SLC3A1
   Evidence: PMID 14770309, 14770310

681. MAR05878
   arginine [cytosol] + Na+ [extracellular] + proline [extracellular] → arginine [extracellular] + Na+ [cytosol] + proline [cytosol]
   Genes: SLC7A6
   Evidence: PMID 14770309, 14770310

682. MAR05934
   arginine [extracellular] + asparagine [cytosol] → arginine [cytosol] + asparagine [extracellular]
   Genes: SLC7A9 and SLC7A6 and SLC3A1
   Evidence: PMID 14770309, 14770310

683. MAR05883
   arginine [cytosol] + asparagine [extracellular] + Na+ [extracellular] → arginine [extracellular] + asparagine [cytosol] + Na+ [cytosol]
   Genes: SLC7A6
   Evidence: PMID 14770309, 14770310

684. MAR05935
   arginine [extracellular] + valine [cytosol] → arginine [cytosol] + valine [extracellular]
   Genes: SLC7A9 and SLC7A6 and SLC3A1
   Evidence: PMID 14770309, 14770310

685. MAR05888
   arginine [cytosol] + Na+ [extracellular] + valine [extracellular] → arginine [extracellular] + Na+ [cytosol] + valine [cytosol]
   Genes: SLC7A6
   Evidence: PMID 14770309, 14770310

686. MAR05936
   arginine [extracellular] + threonine [cytosol] → arginine [cytosol] + threonine [extracellular]
   Genes: SLC7A9 and SLC7A6 and SLC3A1
   Evidence: PMID 14770309, 14770310

687. MAR05893
   arginine [cytosol] + Na+ [extracellular] + threonine [extracellular] → arginine [extracellular] + Na+ [cytosol] + threonine [cytosol]
   Genes: SLC7A6
   Evidence: PMID 14770309, 14770310

688. MAR05937
   arginine [extracellular] + homoserine [cytosol] → arginine [cytosol] + homoserine [extracellular]
   Genes: SLC7A9 and SLC7A6 and SLC3A1
   Evidence: PMID 14770309, 14770310

689. MAR05898
   arginine [cytosol] + homoserine [extracellular] + Na+ [extracellular] → arginine [extracellular] + homoserine [cytosol] + Na+ [cytosol]
   Genes: SLC7A6
   Evidence: PMID 14770309, 14770310

690. MAR05938
   arginine [extracellular] + isoleucine [cytosol] → arginine [cytosol] + isoleucine [extracellular]
   Genes: SLC7A9 and SLC7A6 and SLC3A1
   Evidence: PMID 14770309, 14770310

691. MAR05903
   arginine [cytosol] + isoleucine [extracellular] + Na+ [extracellular] → arginine [extracellular] + isoleucine [cytosol] + Na+ [cytosol]
   Genes: SLC7A6
   Evidence: PMID 14770309, 14770310

692. MAR08629
   arginine [extracellular] + Na+ [extracellular] → arginine [cytosol] + Na+ [cytosol]
   Genes: SLC6A14

693. MAR06299
   arginine [cytosol] + lysine [mitochondria] + H+ [inner mitochondria] → arginine [mitochondria] + H+ [mitochondria] + lysine [cytosol]
   Genes: SLC25A2
   Evidence: PMID 14598172

694. MAR06300
   arginine [mitochondria] + lysine [cytosol] + H+ [inner mitochondria] → arginine [cytosol] + H+ [mitochondria] + lysine [mitochondria]
   Genes: SLC25A2
   Evidence: PMID 14598172

695. MAR06308
   arginine [cytosol] + ornithine [mitochondria] + H+ [inner mitochondria] → arginine [mitochondria] + H+ [mitochondria] + ornithine [cytosol]
   Genes: SLC25A15 or SLC25A2
   Evidence: PMID 14598172

696. MAR06307
   arginine [mitochondria] + ornithine [cytosol] + H+ [inner mitochondria] → arginine [cytosol] + H+ [mitochondria] + ornithine [mitochondria]
   Genes: SLC25A15 or SLC25A2
   Evidence: PMID 14598172

697. MAR06310
   arginine [cytosol] + histidine [mitochondria] + H+ [inner mitochondria] → arginine [mitochondria] + H+ [mitochondria] + histidine [cytosol]
   Genes: SLC25A2
   Evidence: PMID 14598172

698. MAR06309
   arginine [mitochondria] + H+ [cytosol] + histidine [cytosol] → arginine [cytosol] + H+ [mitochondria] + histidine [mitochondria]
   Genes: SLC25A2
   Evidence: PMID 14598172